Metabolic pathways - Pectobacterium atrosepticum 21A (part 7 of 9)
KEGG pathway pato01100
Organism: Pectobacterium atrosepticum 21A (Prokaryotes > Bacteria > Enterobacteria > Pectobacterium)
Genes are placed on KEGG's reference pathway by orthology. The organism may not use every step.

## Further reactions
Pyruvate <=> D-Alanine. D-Amino acid + Pyruvate <=> 2-Oxo acid + D-Alanine (R01344, EC 2.6.1.21). Catalysed by D-alanine transaminase: dat_2.
Pyruvate <=> Mercaptopyruvate. Mercaptopyruvate + Thioredoxin <=> Hydrogen sulfide + Pyruvate + Thioredoxin disulfide (R03105, EC 2.8.1.2). Catalysed by thiosulfate/3-mercaptopyruvate sulfurtransferase: sseA (GZ59_32420).
L-Cysteine <=> D-Cysteine (R00903, EC 5.1.1.10). Catalysed by amino-acid racemase: GZ59_13190.
3-Sulfinylpyruvate <=> 3-Sulfino-L-alanine. 3-Sulfino-L-alanine + 2-Oxoglutarate <=> 3-Sulfinylpyruvate + L-Glutamate (R02619, EC 2.6.1.1). Catalysed by aspartate aminotransferase: aatA; aspartate aminotransferase: aspC.
L-Cysteine + [Enzyme]-cysteine <=> [Enzyme]-S-sulfanylcysteine. [Enzyme]-cysteine + L-Cysteine <=> [Enzyme]-S-sulfanylcysteine + L-Alanine (R07460, EC 2.8.1.7). Catalysed by cysteine desulfurase: nifS (GZ59_29490), iscS (GZ59_32520).
Pyruvate <=> (R)-Lactate. (R)-Lactate + Quinone <=> Pyruvate + Hydroquinone (R11591, EC 1.1.5.12). Catalysed by D-lactate dehydrogenase (quinone): dld.
Mercaptopyruvate <=> L-Cysteine. L-Cysteine + 2-Oxoglutarate <=> Mercaptopyruvate + Glutamate (R00896, EC 2.6.1.1). Catalysed by aspartate aminotransferase: aatA; aspartate aminotransferase: aspC.
Methylglyoxal <=> Hydroxyacetone. Methylglyoxal + NADPH + H+ <=> Hydroxyacetone + NADP+ (R02528, EC 1.1.1.-). Catalysed by NADP-dependent alcohol dehydrogenase: GZ59_03800.
Phosphoenolpyruvate <=> Pyruvate. Nucleoside triphosphate + Pyruvate <=> NDP + Phosphoenolpyruvate (R02320, EC 2.7.1.40). Catalysed by pyruvate kinase: pykA, GZ59_27360.
Oxaloacetate <=> L-Aspartate. L-Aspartate + H2O + Oxygen <=> Oxaloacetate + Ammonia + Hydrogen peroxide (R00357, EC 1.4.3.16). Catalysed by L-aspartate oxidase: nadB.
Glyoxylate <=> Glycolate. Glycolate + NAD+ <=> Glyoxylate + NADH + H+ (R00717, EC 1.1.1.29). Catalysed by glycerate dehydrogenase: hprA.
2-Oxoglutarate <=> Succinyl-CoA. 2-Oxoglutarate + CoA + NAD+ <=> Succinyl-CoA + CO2 + NADH + H+ (R08549, EC 1.2.1.105). Catalysed by 2-oxoglutarate dehydrogenase E1 component: sucA; dihydrolipoyl dehydrogenase: lpdA; 2-oxoglutarate dehydrogenase E2 component (dihydrolipoamide succinyltransferase): sucB.
L-Glutamine <=> D-Glutamine (R00579, EC 5.1.1.10). Catalysed by amino-acid racemase: GZ59_13190.
Long-chain acyl-[acyl-carrier protein] <=> 5'-Methylthioadenosine. Acyl-[acyl-carrier protein] + S-Adenosyl-L-methionine <=> Acyl-carrier protein + 5'-Methylthioadenosine + N-Acyl-L-homoserine lactone (R08940, EC 2.3.1.184). Catalysed by acyl homoserine lactone synthase: GZ59_01100.
Succinate semialdehyde <=> 2,4-Dihydroxyhept-2-enedioate. Succinate semialdehyde + Pyruvate <=> 2,4-Dihydroxyhept-2-enedioate (R01647, EC 4.1.2.52). Catalysed by 4-hydroxy-2-oxoheptanedioate aldolase: hpcH (GZ59_14640).
2-Methylprop-2-enoyl-CoA <=> (S)-3-Hydroxyisobutyryl-CoA. 2-Methylprop-2-enoyl-CoA + H2O <=> (S)-3-Hydroxyisobutyryl-CoA (R04224, EC 4.2.1.17). Catalysed by 3-hydroxyacyl-CoA dehydrogenase / enoyl-CoA hydratase / 3-hydroxybutyryl-CoA epimerase: GZ59_30840; 3-hydroxyacyl-CoA dehydrogenase / enoyl-CoA hydratase / 3-hydroxybutyryl-CoA epimerase / enoyl-CoA isomerase: fadB.
(S)-Methylmalonate semialdehyde <=> Propanoyl-CoA. (S)-Methylmalonate semialdehyde + CoA + NAD+ <=> Propanoyl-CoA + CO2 + NADH + H+ (R00935, EC 1.2.1.27). Catalysed by malonate-semialdehyde dehydrogenase (acetylating) / methylmalonate-semialdehyde dehydrogenase: GZ59_14950.
(9Z,12Z,15Z)-Octadecatrienoic acid <=> Phosphatidylcholine. Phosphatidylcholine + H2O <=> 1-Acyl-sn-glycero-3-phosphocholine + (9Z,12Z,15Z)-Octadecatrienoic acid (R07859, EC 3.1.1.4). Catalysed by phospholipase A1/A2: GZ59_42300.
(9Z,12Z,15Z)-Octadecatrienoic acid <=> Phosphatidylcholine. Phosphatidylcholine + H2O <=> 2-Acyl-sn-glycero-3-phosphocholine + (9Z,12Z,15Z)-Octadecatrienoic acid (R07860, EC 3.1.1.32). Catalysed by phospholipase A1/A2: GZ59_42300.
D-Phenylalanine <=> Phenylpyruvate. D-Phenylalanine + H2O + Quinone <=> Phenylpyruvate + Ammonia + Hydroquinone (R01374, EC 1.4.5.1). Catalysed by D-amino-acid dehydrogenase: dadA (GZ59_22070).
D-Phenylalanine <=> Phenylpyruvate. D-Phenylalanine + 2-Oxoglutarate <=> Phenylpyruvate + D-Glutamate (R01582, EC 2.6.1.21). Catalysed by D-alanine transaminase: dat_2.
L-Phenylalanine <=> 2-Phenylacetamide. L-Phenylalanine + Oxygen <=> 2-Phenylacetamide + CO2 (R00698, EC 1.11.1.21). Catalysed by catalase-peroxidase: katB (GZ59_26940).
Mandelonitrile <=> Prunasin. Prunasin + H2O <=> Mandelonitrile + D-Glucose (R02558, EC 3.2.1.21). Catalysed by beta-glucosidase: bglX (GZ59_17680).
Prunasin <=> Amygdalin. Prunasin + D-Glucose <=> Amygdalin + H2O (R02985, EC 3.2.1.21). Catalysed by beta-glucosidase: bglX.
Quercetin <=> Isoquercitrin. Isoquercitrin + H2O <=> Quercetin + beta-D-Glucose (R13065, EC 3.2.1.21). Catalysed by beta-glucosidase: bglX.
4-Coumaryl alcohol <=> p-Hydroxyphenyl lignin (R04007, EC 1.11.1.21). Catalysed by catalase-peroxidase: katB.
Coniferyl alcohol <=> Guaiacyl lignin (R02596, EC 1.11.1.21). Catalysed by catalase-peroxidase: katB.
Sinapyl alcohol <=> Syringyl lignin (R03919, EC 1.11.1.21). Catalysed by catalase-peroxidase: katB.
Itaconate <=> Itaconyl-CoA. ATP + Itaconate + CoA <=> ADP + Orthophosphate + Itaconyl-CoA (R02404, EC 6.2.1.5). Catalysed by succinyl-CoA synthetase alpha subunit: sucD; succinyl-CoA synthetase beta subunit: sucC.
Glycerone phosphate <=> Methylglyoxal. Glycerone phosphate <=> Methylglyoxal + Orthophosphate (R01016, EC 4.2.3.3). Catalysed by methylglyoxal synthase: mgsA (GZ59_28450).
2-Deoxy-5-keto-D-gluconic acid 6-phosphate <=> 2-Deoxy-5-keto-D-gluconic acid. 2-Deoxy-5-keto-D-gluconic acid + ATP <=> 2-Deoxy-5-keto-D-gluconic acid 6-phosphate + ADP (R05661, EC 2.7.1.92). Catalysed by 5-dehydro-2-deoxygluconokinase: GZ59_15020.
D-Ribulose 5-phosphate <=> D-Ribulose. ATP + D-Ribulose <=> ADP + D-Ribulose 5-phosphate (R01526, EC 2.7.1.16). Catalysed by L-ribulokinase: GZ59_22880.
GTP <=> GMP. GTP + H2O <=> GMP + Diphosphate (R00426, EC 3.6.1.9). Catalysed by nucleoside triphosphate diphosphatase: GZ59_35910.
GTP <=> Guanosine 3'-diphosphate 5'-triphosphate. ATP + GTP <=> AMP + Guanosine 3'-diphosphate 5'-triphosphate (R00429, EC 2.7.6.5). Catalysed by GTP pyrophosphokinase: relA (GZ59_35930); GTP diphosphokinase / guanosine-3',5'-bis(diphosphate) 3'-diphosphatase: spoT (GZ59_00430).
Guanosine 3'-diphosphate 5'-triphosphate <=> Guanosine 3',5'-bis(diphosphate). Guanosine 3'-diphosphate 5'-triphosphate + H2O <=> Guanosine 3',5'-bis(diphosphate) + Orthophosphate (R03409, EC 3.6.1.11, 3.6.1.40). Catalysed by exopolyphosphatase / guanosine-5'-triphosphate,3'-diphosphate pyrophosphatase: ppx (GZ59_31740), gppA (GZ59_42780).
Guanosine 3',5'-bis(diphosphate) <=> GDP. Guanosine 3',5'-bis(diphosphate) + H2O <=> GDP + Diphosphate (R00336, EC 3.1.7.2). Catalysed by GTP diphosphokinase / guanosine-3',5'-bis(diphosphate) 3'-diphosphatase: spoT.
GDP <=> GTP. GTP + Pyruvate <=> GDP + Phosphoenolpyruvate (R00430, EC 2.7.1.40). Catalysed by pyruvate kinase: pykA, GZ59_27360.
GTP <=> 3',5'-Cyclic GMP. GTP <=> 3',5'-Cyclic GMP + Diphosphate (R00434, EC 4.6.1.1). Catalysed by adenylate cyclase, class 1: cyaA (GZ59_42440); adenylate cyclase, class 2: cyaB (GZ59_17630).
Guanine <=> GMP. GMP + Diphosphate <=> Guanine + 5-Phospho-alpha-D-ribose 1-diphosphate (R01229, EC 2.4.2.22, 2.4.2.8). Catalysed by hypoxanthine phosphoribosyltransferase: hpt (GZ59_33510); xanthine phosphoribosyltransferase: gpt (GZ59_34800).
Xanthine <=> Xanthosine 5'-phosphate. Xanthosine 5'-phosphate + Diphosphate <=> Xanthine + 5-Phospho-alpha-D-ribose 1-diphosphate (R02142, EC 2.4.2.22, 2.4.2.8). Catalysed by hypoxanthine phosphoribosyltransferase: hpt; xanthine phosphoribosyltransferase: gpt.
Xanthosine 5'-phosphate <=> Xanthosine. Xanthosine 5'-phosphate + H2O <=> Xanthosine + Orthophosphate (R02719, EC 3.1.3.5). Catalysed by 5'-nucleotidase / UDP-sugar diphosphatase: ushA.
Xanthosine <=> Xanthine. Xanthosine + Orthophosphate <=> Xanthine + alpha-D-Ribose 1-phosphate (R02297, EC 2.4.2.1). Catalysed by purine-nucleoside phosphorylase: deoD; purine/pyrimidine-nucleoside phosphorylase: GZ59_11310.
dGTP <=> dGMP. dGTP + H2O <=> dGMP + Diphosphate (R01855, EC 3.6.1.-). Catalysed by XTP/dITP diphosphohydrolase: GZ59_36580.
dGTP <=> Deoxyguanosine. dGTP + H2O <=> Deoxyguanosine + Triphosphate (R01856, EC 3.1.5.1). Catalysed by dGTPase: dgt (GZ59_33260).
Deoxyguanosine <=> dGMP. dGMP + H2O <=> Deoxyguanosine + Orthophosphate (R01968, EC 3.1.3.5, 3.1.3.89). Catalysed by 5'-deoxynucleotidase: GZ59_30390; 5'-nucleotidase / UDP-sugar diphosphatase: ushA.
Deoxyguanosine <=> Guanine. Deoxyguanosine + Orthophosphate <=> Guanine + 2-Deoxy-D-ribose 1-phosphate (R01969, EC 2.4.2.1). Catalysed by purine-nucleoside phosphorylase: deoD.
GTP <=> dGTP. GTP + Formate <=> dGTP + CO2 + H2O (R11633, EC 1.1.98.6). Catalysed by ribonucleoside-triphosphate reductase (formate): nrdD (GZ59_04060).
Dihydrofolate <=> Folate. Dihydrofolate + NAD+ <=> Folate + NADH + H+ (R02235, EC 1.5.1.3). Catalysed by dihydrofolate reductase: folA.
Folate <=> Tetrahydrofolate. Tetrahydrofolate + 2 NAD+ <=> Folate + 2 NADH + 2 H+ (R00937, EC 1.5.1.3). Catalysed by dihydrofolate reductase: folA.
Tetrahydrofolate <=> 10-Formyltetrahydrofolate. 10-Formyltetrahydrofolate + H2O <=> Formate + Tetrahydrofolate (R00944, EC 3.5.1.10). Catalysed by formyltetrahydrofolate deformylase: purU (GZ59_22290).
Folinic acid <=> 5,10-Methenyltetrahydrofolate. ATP + Folinic acid + H+ <=> ADP + Orthophosphate + 5,10-Methenyltetrahydrofolate (R02301, EC 6.3.3.2). Catalysed by 5-formyltetrahydrofolate cyclo-ligase: GZ59_04790.
Tetrahydrofolate <=> 10-Formyltetrahydrofolate. L-Methionyl-tRNA + 10-Formyltetrahydrofolate <=> Tetrahydrofolate + N-Formylmethionyl-tRNA (R03940, EC 2.1.2.9). Catalysed by methionyl-tRNA formyltransferase: fmt (GZ59_40560).
Tetrahydrofolate <=> 5,10-Methenyltetrahydrofolate. 5'-Phosphoribosylglycinamide + 5,10-Methenyltetrahydrofolate + H2O <=> 5'-Phosphoribosyl-N-formylglycinamide + Tetrahydrofolate (R04326, EC 2.1.2.2). Catalysed by phosphoribosylglycinamide formyltransferase 1: purN.
Folate <=> Tetrahydrofolate. Tetrahydrofolate + 2 NADP+ <=> Folate + 2 NADPH + 2 H+ (R00940, EC 1.5.1.3). Catalysed by dihydrofolate reductase: folA.
Dihydrofolate <=> Folate. Dihydrofolate + NADP+ <=> Folate + NADPH + H+ (R02236, EC 1.5.1.3). Catalysed by dihydrofolate reductase: folA.
L-Methionine <=> Methanethiol. O-Acetyl-L-homoserine + Methanethiol <=> L-Methionine + Acetate (R00651, EC 2.5.1.49). Catalysed by O-acetylhomoserine (thiol)-lyase: GZ59_07250.
Thiosulfate <=> Sulfite. Thiosulfate + Cyanide ion <=> Sulfite + Thiocyanate (R01931, EC 2.8.1.1). Catalysed by thiosulfate/3-mercaptopyruvate sulfurtransferase: sseA; thiosulfate sulfurtransferase: GZ59_41940.
P1,P4-Bis(5'-adenosyl)tetraphosphate <=> ADP. P1,P4-Bis(5'-adenosyl)tetraphosphate + H2O <=> 2 ADP (R00125, EC 3.6.1.41). Catalysed by bis(5'-nucleosyl)-tetraphosphatase (symmetrical): apaH (GZ59_38600).
AMP <=> Adenine. AMP + H2O <=> Adenine + D-Ribose 5-phosphate (R00182, EC 3.2.2.4). Catalysed by AMP nucleosidase: amn (GZ59_15850); pyrimidine/purine-5'-nucleotide nucleosidase: GZ59_10570.
Adenosine <=> Adenine. Adenosine + Orthophosphate <=> Adenine + alpha-D-Ribose 1-phosphate (R01561, EC 2.4.2.1). Catalysed by purine-nucleoside phosphorylase: deoD; purine-nucleoside/S-methyl-5'-thioadenosine phosphorylase / adenosine deaminase: GZ59_33760; purine/pyrimidine-nucleoside phosphorylase: GZ59_11310.
AMP <=> Adenine. AMP + Diphosphate <=> Adenine + 5-Phospho-alpha-D-ribose 1-diphosphate (R00190, EC 2.4.2.7). Catalysed by adenine phosphoribosyltransferase: apt (GZ59_12050).
ATP <=> AMP. ATP + H2O <=> AMP + Diphosphate (R00087, EC 3.6.1.9). Catalysed by nucleoside triphosphate diphosphatase: GZ59_35910.
ATP <=> 3',5'-Cyclic AMP. ATP <=> 3',5'-Cyclic AMP + Diphosphate (R00089, EC 4.6.1.1). Catalysed by adenylate cyclase, class 1: cyaA; adenylate cyclase, class 2: cyaB.
3',5'-Cyclic AMP <=> AMP. 3',5'-Cyclic AMP + H2O <=> AMP (R00191, EC 3.1.4.53). Catalysed by 3',5'-cyclic-AMP phosphodiesterase: icc (GZ59_03630), GZ59_06570, pdeA (GZ59_43170).
dATP <=> dADP. dATP + Pyruvate <=> dADP + Phosphoenolpyruvate (R01138, EC 2.7.1.40). Catalysed by pyruvate kinase: pykA, GZ59_27360.
dADP <=> dAMP. ATP + dAMP <=> ADP + dADP (R01547, EC 2.7.4.3). Catalysed by adenylate kinase: adk.
dAMP <=> Deoxyadenosine. dAMP + H2O <=> Deoxyadenosine + Orthophosphate (R02088, EC 3.1.3.5, 3.1.3.89). Catalysed by 5'-deoxynucleotidase: GZ59_30390; 5'-nucleotidase / UDP-sugar diphosphatase: ushA.
Deoxyadenosine <=> Deoxyinosine. Deoxyadenosine + H2O <=> Deoxyinosine + Ammonia (R02556, EC 3.5.4.4). Catalysed by adenosine deaminase: add.
Deoxyadenosine <=> Adenine. Deoxyadenosine + Orthophosphate <=> Adenine + 2-Deoxy-D-ribose 1-phosphate (R02557, EC 2.4.2.1). Catalysed by purine-nucleoside phosphorylase: deoD.
ATP <=> dATP. ATP + Formate <=> dATP + CO2 + H2O (R11634, EC 1.1.98.6). Catalysed by ribonucleoside-triphosphate reductase (formate): nrdD.
Methanesulfonic acid <=> Sulfite. Methanesulfonic acid + Reduced FMN + Oxygen <=> FMN + Sulfite + H2O + Formaldehyde (R10206, EC 1.14.14.34, 1.14.14.5). Catalysed by alkanesulfonate monooxygenase: ssuD (GZ59_45080).
L-Methionine <=> L-Methionine S-oxide. L-Methionine + Thioredoxin disulfide + H2O <=> L-Methionine S-oxide + Thioredoxin (R02025, EC 1.8.4.14). Catalysed by L-methionine (R)-S-oxide reductase: GZ59_20980.
Cob(I)yrinate a,c diamide <=> Adenosyl cobyrinate a,c diamide. Cob(I)yrinate a,c diamide + ATP <=> Adenosyl cobyrinate a,c diamide + Triphosphate (R05220, EC 2.5.1.17). Catalysed by cob(I)alamin adenosyltransferase: btuR.
1-(5'-Phosphoribosyl)-5-amino-4-imidazolecarboxamide <=> 5-Amino-4-imidazolecarboxyamide. 1-(5'-Phosphoribosyl)-5-amino-4-imidazolecarboxamide + Diphosphate <=> 5-Amino-4-imidazolecarboxyamide + 5-Phospho-alpha-D-ribose 1-diphosphate (R04378, EC 2.4.2.7). Catalysed by adenine phosphoribosyltransferase: apt.
Hypoxanthine <=> Deoxyinosine. Deoxyinosine + Orthophosphate <=> Hypoxanthine + 2-Deoxy-D-ribose 1-phosphate (R02748, EC 2.4.2.1). Catalysed by purine-nucleoside phosphorylase: deoD.
IMP <=> Hypoxanthine. IMP + Diphosphate <=> Hypoxanthine + 5-Phospho-alpha-D-ribose 1-diphosphate (R01132, EC 2.4.2.8). Catalysed by hypoxanthine phosphoribosyltransferase: hpt.
IMP <=> GMP. IMP + Ammonia + NADP+ <=> GMP + NADPH + H+ (R01134, EC 1.7.1.7). Catalysed by GMP reductase: guaC (GZ59_37970).
Dimethylallyl diphosphate <=> tRNA containing 6-isopentenyladenosine. Dimethylallyl diphosphate + tRNA adenine <=> Diphosphate + tRNA containing 6-isopentenyladenosine (R01122, EC 2.5.1.75). Catalysed by tRNA dimethylallyltransferase: miaA (GZ59_39340).
3-Methyl-2-oxobutanoic acid <=> L-Valine. L-Valine + Pyruvate <=> 3-Methyl-2-oxobutanoic acid + L-Alanine (R01215, EC 2.6.1.66). Catalysed by valine--pyruvate aminotransferase: GZ59_44820; alanine-synthesizing transaminase: GZ59_30380.
2-Oxobutanoate <=> Propanoyl-CoA. 2-Oxobutanoate + CoA <=> Propanoyl-CoA + Formate (R06987, EC 2.3.1.54). Catalysed by formate C-acetyltransferase: pflB.
alpha-D-Glucose <=> D-Fructose (R00878, EC 5.3.1.5). Catalysed by xylose isomerase: GZ59_01030.
D-Fructose <=> D-Fructose 6-phosphate. ATP + D-Fructose <=> ADP + D-Fructose 6-phosphate (R00760, EC 2.7.1.4). Catalysed by fructokinase: scrK (GZ59_03950), GZ59_11340.
D-Fructose 1-phosphate <=> Glycerone phosphate. D-Fructose 1-phosphate <=> Glycerone phosphate + D-Glyceraldehyde (R02568, EC 4.1.2.13). Catalysed by fructose-bisphosphate aldolase, class II: GZ59_03680, GZ59_03690, fbaA.
D-Fructose 1-phosphate <=> D-Fructose 1,6-bisphosphate. ATP + D-Fructose 1-phosphate <=> ADP + D-Fructose 1,6-bisphosphate (R13203, EC 2.7.1.56). Catalysed by 1-phosphofructokinase: fruK (GZ59_18320).
D-Mannose <=> D-Mannose 6-phosphate. Protein N(pi)-phospho-L-histidine + D-Mannose <=> Protein histidine + D-Mannose 6-phosphate (R02630, EC 2.7.1.191). Catalysed by mannose PTS system EIIAB component: manX (GZ59_21730); mannose PTS system EIIC component: manY (GZ59_21720); mannose PTS system EIID component: manZ (GZ59_21710).
D-Fructose <=> D-Fructose 1-phosphate. Protein N(pi)-phospho-L-histidine + D-Fructose <=> Protein histidine + D-Fructose 1-phosphate (R03232, EC 2.7.1.202). Catalysed by fructose PTS system EIIA component: GZ59_03720; fructose PTS system EIIB component: GZ59_03710; fructose PTS system EIIBC or EIIC component: GZ59_03700, fruA (GZ59_18330).
alpha-D-Glucose <=> beta-D-Glucose (R01602, EC 5.1.3.3). Catalysed by aldose 1-epimerase: galM.
beta-D-Glucose <=> beta-D-Glucose 6-phosphate. ATP + beta-D-Glucose <=> ADP + beta-D-Glucose 6-phosphate (R01600, EC 2.7.1.2). Catalysed by glucokinase: glk.
alpha-D-Glucose <=> Dextrin. Dextrin + H2O <=> D-Glucose + Dextrin (R01791, EC 3.2.1.10). Catalysed by oligo-1,6-glucosidase: palI (GZ59_27540).
alpha-D-Glucose 6-phosphate <=> alpha-D-Glucose. Protein N(pi)-phospho-L-histidine + D-Glucose <=> Protein histidine + alpha-D-Glucose 6-phosphate (R02738, EC 2.7.1.199). Catalysed by sugar PTS system EIIA component: crr (GZ59_08280); glucose PTS system EIICB or EIICBA component: ptsG (GZ59_27960); maltose/glucose PTS system EIICB component: GZ59_32400.
CTP <=> CMP. CTP + H2O <=> CMP + Diphosphate (R00515, EC 3.6.1.9, 3.6.1.-). Catalysed by nucleoside triphosphate diphosphatase: GZ59_35910; nucleoside triphosphate pyrophosphatase: GZ59_03020.
CMP <=> Cytosine. CMP + H2O <=> Cytosine + D-Ribose 5-phosphate (R00510, EC 3.2.2.10). Catalysed by pyrimidine/purine-5'-nucleotide nucleosidase: GZ59_10570.
CMP <=> Cytidine. CMP + H2O <=> Cytidine + Orthophosphate (R00511, EC 3.1.3.5). Catalysed by 5'-nucleotidase / UDP-sugar diphosphatase: ushA.
Cytidine <=> Uridine. Cytidine + H2O <=> Uridine + Ammonia (R01878, EC 3.5.4.5). Catalysed by cytidine deaminase: cdd (GZ59_17290).
Cytidine <=> Cytosine. Cytidine + Orthophosphate <=> Cytosine + alpha-D-Ribose 1-phosphate (R02296, EC 2.4.2.2). Catalysed by purine/pyrimidine-nucleoside phosphorylase: GZ59_11310.
CMP <=> Cytidine. ATP + Cytidine <=> ADP + CMP (R00513, EC 2.7.1.48). Catalysed by uridine kinase: udk (GZ59_14490).
CMP <=> Cytidine. UTP + Cytidine <=> UDP + CMP (R00516). Catalysed by uridine kinase: udk.
CMP <=> Cytidine. GTP + Cytidine <=> GDP + CMP (R00517, EC 2.7.1.48). Catalysed by uridine kinase: udk.
CMP <=> Cytidine. dATP + Cytidine <=> dADP + CMP (R01548). Catalysed by uridine kinase: udk.
CMP <=> Cytidine. dGTP + Cytidine <=> dGDP + CMP (R02091). Catalysed by uridine kinase: udk.
CMP <=> Cytidine. dCTP + Cytidine <=> dCDP + CMP (R02371). Catalysed by uridine kinase: udk.
CMP <=> Cytidine. dUTP + Cytidine <=> dUDP + CMP (R02372). Catalysed by uridine kinase: udk.
CDP <=> CMP. ATP + CMP <=> ADP + CDP (R00512, EC 2.7.4.25). Catalysed by CMP/dCMP kinase: cmk (GZ59_19690).
dCTP <=> dUTP. dCTP + H2O <=> dUTP + Ammonia (R02325, EC 3.5.4.13). Catalysed by dCTP deaminase: dcd (GZ59_14500).
dUDP <=> dUMP. ATP + dUMP <=> ADP + dUDP (R02098, EC 2.7.4.9). Catalysed by dTMP kinase: tmk.
dUTP <=> UTP. UTP + Formate <=> dUTP + CO2 + H2O (R11635, EC 1.1.98.6). Catalysed by ribonucleoside-triphosphate reductase (formate): nrdD.
CTP <=> dCTP. CTP + Formate <=> dCTP + CO2 + H2O (R11636, EC 1.1.98.6). Catalysed by ribonucleoside-triphosphate reductase (formate): nrdD.
D-Lysine <=> 6-Amino-2-oxohexanoate. D-Lysine + 2-Oxo acid <=> 6-Amino-2-oxohexanoate + D-Amino acid (R02851, EC 2.6.1.21). Catalysed by D-alanine transaminase: dat_2.
L-Serine <=> D-Serine (R00589, EC 5.1.1.10). Catalysed by amino-acid racemase: GZ59_13190.
L-Serine <=> Dehydroalanine. L-Serine <=> Dehydroalanine + H2O (R00590, EC 4.3.1.17). Catalysed by L-serine dehydratase: sdaA, sdaB.
L-Serine <=> L-Cysteine. L-Serine + Hydrogen sulfide <=> L-Cysteine + H2O (R00891, EC 4.2.1.22). Catalysed by cystathionine beta-synthase: GZ59_41670.
L-Serine <=> 5,10-Methylenetetrahydromethanopterin. L-Serine + 5,6,7,8-Tetrahydromethanopterin <=> 5,10-Methylenetetrahydromethanopterin + Glycine + H2O (R09099, EC 2.1.2.1). Catalysed by glycine hydroxymethyltransferase: glyA, GZ59_41020.
D-Glycerate <=> 2-Hydroxy-3-oxopropanoate. D-Glycerate + NAD+ <=> 2-Hydroxy-3-oxopropanoate + NADH + H+ (R01745, EC 1.1.1.60). Catalysed by 2-hydroxy-3-oxopropionate reductase: garR (GZ59_35970).
D-Glycerate <=> 2-Hydroxy-3-oxopropanoate. D-Glycerate + NADP+ <=> 2-Hydroxy-3-oxopropanoate + NADPH + H+ (R01747, EC 1.1.1.60). Catalysed by 2-hydroxy-3-oxopropionate reductase: garR.
Chitobiose <=> N-Acetyl-D-glucosamine. Chitobiose + H2O <=> 2 N-Acetyl-D-glucosamine (R00022, EC 3.2.1.52). Catalysed by beta-N-acetylhexosaminidase: nagZ (GZ59_27890), GZ59_42160.
Uroporphyrinogen I <=> Coproporphyrinogen I. Uroporphyrinogen I <=> Coproporphyrinogen I + 4 CO2 (R04972, EC 4.1.1.37). Catalysed by uroporphyrinogen decarboxylase: hemE.
Heme <=> Heme O. Heme + H2O + trans,trans-Farnesyl diphosphate <=> Heme O + Diphosphate (R07411, EC 2.5.1.141). Catalysed by heme o synthase: cyoE (GZ59_11670).
Hydroxyproline <=> L-1-Pyrroline-3-hydroxy-5-carboxylate. Hydroxyproline + NAD+ <=> L-1-Pyrroline-3-hydroxy-5-carboxylate + NADH + H+ (R03291, EC 1.5.1.2). Catalysed by pyrroline-5-carboxylate reductase: proC.
Hydroxyproline <=> L-1-Pyrroline-3-hydroxy-5-carboxylate. Hydroxyproline + NADP+ <=> L-1-Pyrroline-3-hydroxy-5-carboxylate + NADPH + H+ (R03293, EC 1.5.1.2). Catalysed by pyrroline-5-carboxylate reductase: proC.
alpha-D-Ribose 1-phosphate <=> D-Ribose 5-phosphate (R01057, EC 5.4.2.2, 5.4.2.7). Catalysed by phosphoglucomutase: pgm; phosphopentomutase: deoB (GZ59_06320).
UMP <=> UTP. UTP + H2O <=> UMP + Diphosphate (R00662, EC 3.6.1.9, 3.6.1.-). Catalysed by nucleoside triphosphate diphosphatase: GZ59_35910; nucleoside triphosphate pyrophosphatase: GZ59_03020; UTP pyrophosphatase: GZ59_37000.
UMP <=> Uridine. UMP + H2O <=> Uridine + Orthophosphate (R00963, EC 3.1.3.5). Catalysed by 5'-nucleotidase / UDP-sugar diphosphatase: ushA.
UMP <=> Uracil. UMP + Diphosphate <=> Uracil + 5-Phospho-alpha-D-ribose 1-diphosphate (R00966, EC 2.4.2.9). Catalysed by uracil phosphoribosyltransferase: upp (GZ59_12820).
UMP <=> Uridine. UTP + Uridine <=> UDP + UMP (R00967). Catalysed by uridine kinase: udk.
UMP <=> Uridine. GTP + Uridine <=> GDP + UMP (R00968, EC 2.7.1.48). Catalysed by uridine kinase: udk.
UMP <=> Uridine. ITP + Uridine <=> IDP + UMP (R00970). Catalysed by uridine kinase: udk.
UMP <=> Uridine. dGTP + Uridine <=> dGDP + UMP (R01880). Catalysed by uridine kinase: udk.
UMP <=> Uridine. dTTP + Uridine <=> dTDP + UMP (R02097). Catalysed by uridine kinase: udk.
UMP <=> Uridine. dCTP + Uridine <=> dCDP + UMP (R02327). Catalysed by uridine kinase: udk.
UMP <=> Uridine. dUTP + Uridine <=> dUDP + UMP (R02332). Catalysed by uridine kinase: udk.
UMP <=> Uracil. UMP + H2O <=> Uracil + D-Ribose 5-phosphate (R12955, EC 3.2.2.10). Catalysed by pyrimidine/purine-5'-nucleotide nucleosidase: GZ59_10570.
Riboflavin <=> FMN. FMN + H2O <=> Riboflavin + Orthophosphate (R00548, EC 3.1.3.102, 3.1.3.2). Catalysed by 4-phytase / acid phosphatase: GZ59_42580; FMN hydrolase / 5-amino-6-(5-phospho-D-ribitylamino)uracil phosphatase: GZ59_42370.
Thiamin diphosphate <=> Thiamin monophosphate. Thiamin diphosphate + H2O <=> Thiamin monophosphate + Orthophosphate (R00615, EC 3.6.1.-). Catalysed by ribosome biogenesis GTPase / thiamine phosphate phosphatase: GZ59_39640.
Thiamin diphosphate <=> Thiamin triphosphate. Thiamin diphosphate + ADP <=> Thiamin triphosphate + AMP (R11319, EC 2.7.4.3). Catalysed by adenylate kinase: adk.
Inositol 1-phosphate <=> myo-Inositol. Inositol 1-phosphate + H2O <=> myo-Inositol + Orthophosphate (R01185, EC 3.1.3.25). Catalysed by myo-inositol-1(or 4)-monophosphatase: suhB.
myo-Inositol <=> 2,4,6/3,5-Pentahydroxycyclohexanone. myo-Inositol + NAD+ <=> 2,4,6/3,5-Pentahydroxycyclohexanone + NADH + H+ (R01183, EC 1.1.1.18). Catalysed by myo-inositol 2-dehydrogenase / D-chiro-inositol 1-dehydrogenase: idhA (GZ59_14970).
2,4,6/3,5-Pentahydroxycyclohexanone <=> 3D-3,5/4-Trihydroxycyclohexane-1,2-dione. 2,4,6/3,5-Pentahydroxycyclohexanone <=> 3D-3,5/4-Trihydroxycyclohexane-1,2-dione + H2O (R02782, EC 4.2.1.44). Catalysed by inosose dehydratase: mocC (GZ59_15030).
3D-3,5/4-Trihydroxycyclohexane-1,2-dione <=> 5-Deoxy-D-glucuronate. 3D-3,5/4-Trihydroxycyclohexane-1,2-dione + H2O <=> 5-Deoxy-D-glucuronate (R08603, EC 3.7.1.22). Catalysed by 3D-(3,5/4)-trihydroxycyclohexane-1,2-dione acylhydrolase (decyclizing): GZ59_14960.
5-Deoxy-D-glucuronate <=> 2-Deoxy-5-keto-D-gluconic acid (R08503, EC 5.3.1.30). Catalysed by 5-deoxy-glucuronate isomerase: GZ59_15040.
Menaquinone <=> Menaquinol. Menaquinone + H+ + NADH <=> Menaquinol + NAD+ (R02964, EC 1.6.5.2). Catalysed by NAD(P)H dehydrogenase (quinone): GZ59_08900; NAD(P)H dehydrogenase (quinone): GZ59_36280; NAD(P)H dehydrogenase (quinone): GZ59_08620, GZ59_45490.
2-Polyprenyl-6-methoxyphenol <=> 2-Polyprenyl-6-methoxy-1,4-benzoquinone. 2-Polyprenyl-6-methoxyphenol + Oxygen <=> 2-Polyprenyl-6-methoxy-1,4-benzoquinone + H2O (R08773, EC 1.14.13.-). Catalysed by 2-octaprenyl-6-methoxyphenol hydroxylase: visB.
2-Polyprenyl-6-methoxy-1,4-benzoquinone <=> 2-Polyprenyl-3-methyl-6-methoxy-1,4-benzoquinone. 2-Polyprenyl-6-methoxy-1,4-benzoquinone + S-Adenosyl-L-methionine <=> 2-Polyprenyl-3-methyl-6-methoxy-1,4-benzoquinone + S-Adenosyl-L-homocysteine (R08774). Catalysed by demethylmenaquinone methyltransferase / 2-methoxy-6-polyprenyl-1,4-benzoquinol methylase: ubiE.
2-Polyprenyl-3-methyl-6-methoxy-1,4-benzoquinone <=> 2-Polyprenyl-3-methyl-5-hydroxy-6-methoxy-1,4-benzoquinone. 2-Polyprenyl-3-methyl-6-methoxy-1,4-benzoquinone + Reduced acceptor + Oxygen <=> 2-Polyprenyl-3-methyl-5-hydroxy-6-methoxy-1,4-benzoquinone + Acceptor + H2O (R08775, EC 1.14.13.-). Catalysed by 3-demethoxyubiquinol 3-hydroxylase: ubiF.
Links Ubiquinol and Ubiquinone. 2 Ubiquinol + Oxygen + 4 H+ <=> 2 Ubiquinone + 2 H2O + 4 H+ (R11325, EC 7.1.1.7). Catalysed by cytochrome bd ubiquinol oxidase subunit I: cydA1 (GZ59_13970), cydA2 (GZ59_30050); cytochrome bd ubiquinol oxidase subunit II: cydB1 (GZ59_13980), cydB2 (GZ59_30060).
Links Ubiquinol and Ubiquinone. 2 Ubiquinol + Oxygen + 8 H+ <=> 2 Ubiquinone + 2 H2O + 8 H+ (R11335, EC 7.1.1.3). Catalysed by cytochrome o ubiquinol oxidase subunit II: cyoA (GZ59_11710); cytochrome o ubiquinol oxidase subunit I: cyoB (GZ59_11700).
L-Homocysteine <=> L-Methionine. S-Methyl-L-methionine + L-Homocysteine <=> 2 L-Methionine (R11063, EC 2.1.1.10). Catalysed by homocysteine S-methyltransferase: GZ59_17610.
meso-2,6-Diaminoheptanedioate <=> UDP-N-acetylmuramoyl-L-alanyl-gamma-D-glutamyl-meso-2,6-diaminopimelate. ATP + UDP-N-acetylmuramoyl-L-alanyl-D-glutamate + meso-2,6-Diaminoheptanedioate <=> ADP + Orthophosphate + UDP-N-acetylmuramoyl-L-alanyl-gamma-D-glutamyl-meso-2,6-diaminopimelate (R02788, EC 6.3.2.13). Catalysed by UDP-N-acetylmuramoyl-L-alanyl-D-glutamate--2,6-diaminopimelate ligase: murE (GZ59_38160).
UDP-N-acetylmuramoyl-L-alanyl-gamma-D-glutamyl-meso-2,6-diaminopimelate <=> UDP-N-acetylmuramoyl-L-alanyl-D-glutamyl-6-carboxy-L-lysyl-D-alanyl-D-alanine. ATP + UDP-N-acetylmuramoyl-L-alanyl-gamma-D-glutamyl-meso-2,6-diaminopimelate + D-Alanyl-D-alanine <=> ADP + Orthophosphate + UDP-N-acetylmuramoyl-L-alanyl-D-glutamyl-6-carboxy-L-lysyl-D-alanyl-D-alanine (R04617, EC 6.3.2.10). Catalysed by UDP-N-acetylmuramoyl-tripeptide--D-alanyl-D-alanine ligase: murF (GZ59_38150).
UDP-N-acetylmuramoyl-L-alanyl-D-glutamyl-6-carboxy-L-lysyl-D-alanyl-D-alanine <=> Undecaprenyl-diphospho-N-acetylmuramoyl-L-alanyl-D-glutamyl-meso-2,6-diaminopimeloyl-D-alanyl-D-alanine. UDP-N-acetylmuramoyl-L-alanyl-D-glutamyl-6-carboxy-L-lysyl-D-alanyl-D-alanine + di-trans,poly-cis-Undecaprenyl phosphate <=> UMP + Undecaprenyl-diphospho-N-acetylmuramoyl-L-alanyl-D-glutamyl-meso-2,6-diaminopimeloyl-D-alanyl-D-alanine (R05630, EC 2.7.8.13). Catalysed by phospho-N-acetylmuramoyl-pentapeptide-transferase: mraY (GZ59_38140).
